One subsystem of Saccharomyces cerevisiae-O-971.67342882049 (SandraCastilloPriego/CarveFungi), a genome-scale metabolic model of Saccharomyces cerevisiae: 7 reactions and 13 genes.
The model file names no subsystems; reactions are grouped by the subsystem or pathway that their identifiers have in BiGG, VMH, KEGG or MetaCyc, so a group may be only a fragment of its pathway.

1. NADH:ferricytochrome-b5 oxidoreductase (1.6.2.2)
   2 ferricytochrome b5 + NADH(2-) <=> 2 ferrocytochrome b5 + H+ + NAD(1-)  (mitochondrion)
   Genes: NP_012772.1 or NP_013623.1

2. ATP:D-glucosamine 6-phosphotransferase (2.7.1.1|2.7.1.8)
   ATP(4-) + D-glucosamine(1+) => ADP(3-) + alpha-D-glucosamine 6-phosphate + H+  (cytosol)
   Genes: NP_011261.1 or NP_010804.3 or NP_116711.3 or NP_009890.1

3. acetyl-CoA:D-glucosamine-6-phosphate N-acetyltransferase (2.3.1.4)
   acetyl-CoA(4-) + alpha-D-glucosamine 6-phosphate <=> N-acetyl-D-glucosamine 6-phosphate + coenzyme A(4-) + H+  (cytosol)
   Genes: NP_116637.1

4. N-Acetyl-D-glucosamine 1-phosphate 1.6-phosphomutase (5.4.2.3)
   N-acetyl-D-glucosamine 6-phosphate <=> N-acetyl-alpha-D-glucosamine 1-phosphate(2-)  (cytosol)
   Genes: NP_010856.1

5. UTP:N-acetyl-D-glucosamine-1-phosphate uridylyltransferase (2.7.7.23)
   N-acetyl-alpha-D-glucosamine 1-phosphate(2-) + H+ + UTP(4-) => diphosphate(3-) + UDP-N-acetyl-alpha-D-glucosamine(2-)  (cytosol)
   Genes: NP_010180.1

6. UDP-N-acetyl-D-glucosamine:chitin 4-beta-N-acetylglucosaminyl-transferase (2.4.1.16)
   UDP-N-acetyl-alpha-D-glucosamine(2-) => Chitin monomer + H+ + UDP(3-)  (cytosol)
   Genes: NP_009579.1 or NP_014207.2

7. Chitin amidohydrolase (3.5.1.41)
   Chitin monomer + H2O => acetate + chitosan + H+  (cytosol)
   Genes: NP_013411.1 or NP_013410.1

Genes: NP_012772.1, NP_013623.1, NP_116637.1, NP_009579.1, NP_014207.2, NP_011261.1, NP_010804.3, NP_116711.3, NP_009890.1, NP_010180.1, NP_013411.1, NP_013410.1, NP_010856.1

Subsystem: Amino sugar and nucleotide sugar metabolism